160490.10 (emmamglass/Bacterial_Pathogens_GENRE_Database): Aminoacyl-tRNA biosynthesis
Organism: Streptococcus pyogenes M1 GAS
21 reactions and 33 genes.
The model file names no subsystems; reactions are grouped by the subsystem or pathway that their identifiers have in BiGG, VMH, KEGG or MetaCyc, so a group may be only a fragment of its pathway.
Gene identifiers with a prefix, such as mpu:MYPU_1770, appear to be sequence matches in KEGG and can belong to other species.

1. L-Cysteine:tRNA(Cys) ligase (AMP-forming) (rxn06435_c), EC 6.1.1.16
   tRNA(Cys) + L-Cysteine + ATP <-> L-Cysteinyl-tRNA(Cys) + PPi + AMP + H+  (cytosol)
   Genes: mpu:MYPU_1770 or spy:SPy_1941

2. L-Threonine:tRNA(Thr) ligase (AMP-forming) (rxn30166_c), EC 6.1.1.3
   L-Threonine + tRNA(Thr) + ATP <-> L-Threonyl-tRNA(Thr) + PPi + AMP + 2 H+  (cytosol)
   Genes: spy:SPy_0517

3. L-Tyrosine:tRNA(Tyr) ligase (AMP-forming) (rxn30167_c), EC 6.1.1.1
   L-Tyrosine + tRNA(Tyr) + ATP <-> L-Tyrosyl-tRNA(Tyr) + PPi + AMP + H+  (cytosol)
   Genes: mbc:MYB_02065 or spy:SPy_0096

4. L-Leucine:tRNA(Leu) ligase (AMP-forming) (rxn30168_c), EC 6.1.1.4
   L-Leucine + tRNA(Leu) + ATP <-> L-Leucyl-tRNA + PPi + AMP + H+  (cytosol)
   Genes: spy:SPy_0173

5. Isoleucyl-tRNA synthetase (rxn30401_c), EC 6.1.1.5
   L-Isoleucine + tRNA(Ile) + ATP <-> L-Isoleucyl-tRNA(Ile) + PPi + AMP + H+  (cytosol)
   Genes: spy:SPy_1513 or gxl:H845_2502

6. L-Tryptophan -tRNA(Trp) ligase (AMP-forming) (rxn30443_c), EC 6.1.1.2
   L-Tryptophan + tRNA(Trp) + ATP <-> L-Tryptophanyl-tRNA(Trp) + PPi + AMP + H+  (cytosol)
   Genes: spy:SPy_2207

7. L-Proline:tRNA(Pro) ligase (AMP-forming) (rxn06445_c), EC 6.1.1.15
   tRNA(Pro) + ATP + L-Proline <-> L-Prolyl-tRNA(Pro) + PPi + AMP + 2 H+  (cytosol)
   Genes: spy:SPy_1962

8. Asparaginyl-Trna Synthetase, Miotchondrial (rxn30354_c), EC 6.1.1.22
   tRNA(Asn) + ATP + L-Asparagine <-> PPi + AMP + H+ + Asn-tRNA(Asn)  (cytosol)
   Genes: spya:A20_0507 or spy:SPy_0651

9. Asp-tRNA(Asn):L-glutamine amido-ligase (ADP-forming) (rxn11595_c), EC 6.3.5.6
   Asn-tRNA(Asn) + ADP + Phosphate + L-Glutamate + 2 H+ <-> Asp-tRNA(Asn) + H2O + ATP + L-Glutamine  (cytosol)
   Genes: spy:SPy_1771 or spy:SPy_1772 or spy:SPy_1770

10. Glu-Trna(Gln):L-Glutamine Amido-Ligase(Adp-Forming) (rxn10534_c), EC 6.3.5.7
   Glu-tRNA(Gln) + H2O + ATP + L-Glutamine <-> Gln-tRNA(Gln) + ADP + Phosphate + L-Glutamate + H+  (cytosol)
   Genes: spy:SPy_1771 or spy:SPy_1772 or spy:SPy_1770

11. Glutamate-Trna Ligase (Glutamyl-Trna Synthetase) (Glurs), Putative (rxn31244_c), EC 6.1.1.24
   tRNA(Gln) + ATP + L-Glutamate <-> PPi + AMP + Glu-tRNA(Gln)  (cytosol)
   Genes: spy:SPy_0239

12. L-Lysine:tRNALys ligase (AMP-forming) (rxn30164_c), EC 6.1.1.6
   tRNA(Lys) + ATP + L-Lysine <-> L-Lysyl-tRNA + PPi + AMP  (cytosol)
   Genes: sng:SNE_A16900 or spy:SPy_0595 or ahk:NCTC10172_01115

13. L-Methionine:tRNAMet ligase (AMP-forming) (rxn30165_c), EC 6.1.1.10
   tRNA(Met) + ATP + L-Methionine <-> PPi + AMP + H+ + L-Methionyl-tRNA  (cytosol)
   Genes: spy:SPy_0422

14. Histidyl-tRNA synthetase (rxn30394_c), EC 6.1.1.21
   tRNA(His) + ATP + L-Histidine <-> L-Histidyl-tRNA(His) + PPi + AMP + H+  (cytosol)
   Genes: spy:SPy_2157 or spz:M5005_Spy0466 or stg:MGAS15252_0494

15. Glycine:tRNA(Gly) ligase (AMP-forming) (rxn35213_c), EC 6.1.1.14
   tRNA(Gly) + ATP + Glycine <-> Glycyl-tRNA(Gly) + PPi + AMP + H+  (cytosol)
   Genes: spy:SPy_1689 or spy:SPy_1688

16. L-Serine:tRNA(Ser) ligase (AMP-forming) (rxn06446_c), EC 6.1.1.11
   tRNA(Ser) + ATP + L-Serine <-> L-Seryl-tRNA(Ser) + PPi + AMP + 2 H+  (cytosol)
   Genes: spy:SPy_1742

17. L-Valine:tRNAVal ligase (AMP-forming) (rxn35534_c), EC 6.1.1.9
   tRNA(Val) + ATP + L-Valine <-> L-Valyl-tRNA(Val) + PPi + AMP + H+  (cytosol)
   Genes: spy:SPy_1568

18. L-Phenylalanine:tRNA(Ala) ligase (AMP-forming) (rxn30163_c), EC 6.1.1.20
   tRNA(Phe) + ATP + L-Phenylalanine <-> L-Phenylalanyl-tRNA(Phe) + PPi + AMP + H+  (cytosol)
   Genes: spsy:AZE41_08045 or spy:SPy_0769 or spy:SPy_0768

19. Arginyl-tRNA synthetase (rxn30352_c), EC 6.1.1.19
   tRNA(Arg) + ATP + L-Arginine <-> L-Arginyl-tRNA + PPi + AMP + H+  (cytosol)
   Genes: spy:SPy_2151

20. Aspartyl-tRNA synthetase (rxn30161_c), EC 6.1.1.12, 6.1.1.23
   tRNA(Asp) + ATP + L-Aspartate <-> L-Aspartyl-tRNA(Asp) + PPi + AMP + H+  (cytosol)
   Genes: spy:SPy_2156

21. Alanine---Trna Ligase (rxn34556_c), EC 6.1.1.7
   ATP + L-Alanine + tRNA(Ala) <-> PPi + AMP + H+ + L-Alanyl-tRNA  (cytosol)
   Genes: spy:SPy_1389